One subsystem of AGORA2 Enterococcus faecalis SF370, a genome-scale metabolic model of Enterococcus faecalis SF370, version 2.01: 16 reactions and 12 genes.

- cytosine + H2O + H+ => Ammonium + uracil in the cytosol. Cytosine Deaminase (EC 3.5.4.1), encoded by UM3_RS09580 or UM3_RS09585 or UM3_RS06155 or UM3_RS06210. Rhea 20608; KEGG R00974; MetaNetX MNXR96927.
- phosphate + Uridine <=> alpha-D-Ribose 1-phosphate + uracil in the cytosol. Pyrimidine-Nucleoside Phosphorylase (Uracil) (EC 2.4.2.2, 2.4.2.3), encoded by UM3_RS04835. Rhea 24391; KEGG R01876; MetaNetX MNXR103377.
- cytosine + alpha-D-Ribose 1-phosphate <=> Cytidine + phosphate in the cytosol. pyrimidine nucleoside phosphorylase cytosine (EC 2.4.2.2), encoded by UM3_RS04835. MetaNetX MNXR4547.
- Cytidine + H2O + H+ => Ammonium + Uridine in the cytosol. Cytidine Deaminase (EC 3.5.4.5), encoded by UM3_RS04845. Rhea 16072; KEGG R01878; MetaNetX MNXR97039.
- dCMP + H2O + H+ <=> dUMP + Ammonium in the cytosol. DCMP Deaminase (EC 3.5.4.12), encoded by UM3_RS16000. Rhea 22927; KEGG R01663; MetaNetX MNXR97185.
- dUMP + H2O => Deoxyuridine + phosphate in the cytosol. 5-Nucleotidase (dUMP) (EC 3.1.3.5, 3.1.3.89), encoded by UM3_RS04315. Rhea 29358; KEGG R02102; MetaNetX MNXR102028.
- (S)-dihydroorotate + NAD+ => H+ + NADH + Orotate in the cytosol. NAD dependent dihydoorotic acid dehydrogenase, encoded by 1158655.3.1685_11.peg or 1158655.3.1686_10.peg.
- 5,6-dihydrouracil + H2O => N-carbamoyl-beta-alaninate + H+ in the cytosol. Dihydropyrimidinase (5, 6-Dihydrouracil) (EC 3.5.2.2), encoded by UM3_RS16640. Rhea 16124; KEGG R02269; MetaNetX MNXR97432.
- 5,6-dihydrothymine + H2O => 3-Ureidoisobutyrate + H+ in the cytosol. Dihydropyrimidinase (Dihydrothymine) (EC 3.5.2.2), encoded by UM3_RS16640. MetaNetX MNXR97433.
- dUTP + H2O => dUMP + H+ + Diphosphate in the cytosol. DUTP Diphosphatase (EC 3.6.1.-, 3.6.1.23, 3.6.1.9), encoded by UM3_RS04210. Rhea 10251; KEGG R02100; MetaNetX MNXR97822.
- 5-Methylcytosine + H2O + H+ => Ammonium + Thymine in the cytosol. 5-Methylcytosine aminohydrolase (EC 3.5.4.1), encoded by UM3_RS09585 or UM3_RS09580 or UM3_RS06155 or UM3_RS06210. MetaNetX MNXR83288.
- H2O + UMP => phosphate + Uridine in the cytosol. 5-Nucleotidase (UMP) (EC 3.1.3.5), encoded by UM3_RS04315. Rhea 29362; KEGG R00963; MetaNetX MNXR102032.
- dCMP + H2O => Deoxycytidine + phosphate in the cytosol. 5-Nucleotidase (dCMP) (EC 3.1.3.5, 3.1.3.89), encoded by UM3_RS04315. Rhea 29366; KEGG R01664; MetaNetX MNXR102033.
- Deoxycytidine + H2O + H+ => Deoxyuridine + Ammonium in the cytosol. Deoxycytidine Deaminase (EC 3.5.4.5), encoded by UM3_RS04845. Rhea 13436; KEGG R02485; MetaNetX MNXR97207.
- CMP + H2O => Cytidine + phosphate in the cytosol. 5-Nucleotidase (CMP) (EC 3.1.3.5, 3.1.3.91), encoded by UM3_RS04315. Rhea 29370; KEGG R00511; MetaNetX MNXR102034.
- dTMP + H2O => phosphate + Thymidine in the cytosol. 5-Nucleotidase (dTMP) (EC 3.1.3.35, 3.1.3.5, 3.1.3.89), encoded by UM3_RS04315. Rhea 11083; KEGG R01569; MetaNetX MNXR102035.

Genes: UM3_RS09580, UM3_RS09585, UM3_RS06155, UM3_RS06210, UM3_RS04845, UM3_RS16000, 1158655.3.1685_11.peg, 1158655.3.1686_10.peg, UM3_RS16640, UM3_RS04210, UM3_RS04315, UM3_RS04835

Subsystem: Pyrimidine catabolism